acetoacetate degradation (to acetyl CoA) in Isoalcanivorax pacificus
Subsystem of Alcanivorax-pacificus (paromita98/RECONSTRUCTION-OF-GENOME-SCALE-METABOLIC-MODEL), a genome-scale metabolic model of Isoalcanivorax pacificus. It holds 3 reactions and 6 genes.

reaction | equation | compartment | EC | gene rule | PMID
Acetyl-CoA:acetyl-CoA C-acetyltransferase | 2 Acetyl-CoA ⇌ CoA + Acetoacetyl-CoA | cytosol | 2.3.1.16, 2.3.1.9 | NZ_CP004387_1_1227813_1226635 or NZ_CP004387_1_124381_123227 or NZ_CP004387_1_2464386_2463169 or NZ_CP004387_1_2850928_2852100 or NZ_CP004387_1_2972515_2971325 | -
Butanoyl-CoA:acetoacetate CoA-transferase | Butyryl-CoA + Acetoacetate ⇌ Acetoacetyl-CoA + Butyrate | cytosol | 2.8.3.9 | NZ_CP004387_1_125075_124422 | -
butanoyl-CoA:acetyl-CoA C-butanoyltransferase | Acetyl-CoA + Butyryl-CoA ⇌ CoA + 3-Oxohexanoyl-CoA | cytosol | 2.3.1.16 | - | -